Path2Models BMID000000142351: D-Glutamine and D-glutamate metabolism
Organism: Chlamydia psittaci 02DC15
1 reaction and 1 gene.
The model assigns no subsystems; reactions are grouped by the KEGG pathway of their KEGG reaction, so a group may be only a fragment of its pathway. Arrows are two-way because the pipeline did not curate directions.

1. UDP-N-acetylmuramoyl-L-alanine:D-glutamate ligase(ADP-forming) (MNXR5205_i), EC 6.3.2.9
   H(+) + ADP + phosphate + UDP-N-acetylmuramoyl-L-alanyl-D-glutamate(4-) <=> UDP-N-acetylmuramoyl-L-alaninate(3-) + ATP + D-glutamate  (intracellular)
   Genes: CPS0B_0920